Methanosarcina_barkeri_str._fusaro_SEED_model (yw595/SEED): Transport
Organism: Methanosarcina barkeri str. Fusaro
83 reactions and 57 genes.
The model file names no subsystems; reactions are grouped by the subsystem or pathway that their identifiers have in BiGG, VMH, KEGG or MetaCyc, so a group may be only a fragment of its pathway.

reaction | equation | compartment | EC | gene rule | PMID
4-Aminobenzoate mitochondrial transport via symport | H+ [extracellular] + ABEE [extracellular] <-> H+ [cytosol] + ABEE [cytosol] | several | - | unknown gene | -
acetate transport in/out via proton symport | Acetate [extracellular] + H+ [extracellular] <-> Acetate [cytosol] + H+ [cytosol] | several | 2.A.1.13.- | unknown gene | -
(R)-acetoin transport via proton symport | H+ [extracellular] + ACTN [extracellular] <-> H+ [cytosol] + ACTN [cytosol] | several | - | unknown gene | -
acetolactate reversible transport via proton symport | H+ [extracellular] + ALCTT [extracellular] <-> H+ [cytosol] + ALCTT [cytosol] | several | - | unknown gene | -
H+-exporting ATPase | H2O [cytosol] + ATP [cytosol] + H+ [cytosol] -> ADP [cytosol] + Phosphate [cytosol] + 2 H+ [extracellular] | several | 7.1.2.1 | MBd1211orMBd1208 | -
ATP synthase (three protons for one ATP) | ADP [cytosol] + Phosphate [cytosol] + 3 H+ [extracellular] <-> H2O [cytosol] + ATP [cytosol] + 2 H+ [cytosol] | several | 3.6.3.14 | (MBd3060orMBd2667)andMBd3061and(MBd3058orMBd2668)andMBd3062andMBd3057andMBd3059andMBd3054and(MBd3055orMBd3065)and(MBd3056orMBd3066) | -
Biotin uptake | H+ [extracellular] + BIOT [extracellular] -> H+ [cytosol] + BIOT [cytosol] | several | - | unknown gene | -
Cobinamide transport via ABC system | H2O [cytosol] + ATP [cytosol] + Cobinamide [extracellular] -> ADP [cytosol] + Phosphate [cytosol] + H+ [cytosol] + Cobinamide [cytosol] | several | 7.6.2.g | unknown gene | -
Cob(1)alamin transport via ABC system | H2O [cytosol] + ATP [cytosol] + Cbl [extracellular] -> ADP [cytosol] + Phosphate [cytosol] + H+ [cytosol] + Cbl [cytosol] | several | 3.6.3.33 | unknown gene | -
Cob(1)alamin-HBI transport via ABC system | H2O [cytosol] + ATP [cytosol] + Cob(I)alamin-HBI [extracellular] -> ADP [cytosol] + Phosphate [cytosol] + H+ [cytosol] + Cob(I)alamin-HBI [cytosol] | several | - | unknown gene | -
Methanethiol Transport | MTTL [extracellular] <-> MTTL [cytosol] | several | - | unknown gene | -
Methane Transport | Methane [extracellular] <-> Methane [cytosol] | several | - | unknown gene | -
chlorideion transport out via diffusion | Cl- [extracellular] <-> Cl- [cytosol] | several | - | MBd2774orMBd1304 | -
CO2 transport via diffusion | CO2 [extracellular] <-> CO2 [cytosol] | several | - | unknown gene | -
CO transporter via diffusion | CO [cytosol] <-> CO [extracellular] | several | - | unknown gene | -
L-cysteine reversible transport via proton symport | H+ [extracellular] + L-Cysteine [extracellular] <-> H+ [cytosol] + L-Cysteine [cytosol] | several | - | unknown gene | -
Dimethylamine symport | H+ [extracellular] + (CH3)2NH [extracellular] <-> H+ [cytosol] + (CH3)2NH [cytosol] | several | - | MBd4028orMBd4029 | -
Dimethyl sulfide Transport | Methyl sulfide [extracellular] <-> Methyl sulfide [cytosol] | several | - | unknown gene | -
Ech Hydrogenase | 3 H+ [cytosol] + 2 ferredoxin (reduced) 2[4Fe-4S] [cytosol] <-> H+ [extracellular] + H2 [cytosol] + 2 ferredoxin (oxidized) 2[4Fe-4S] [cytosol] | several | - | MBd2004andMBd2005andMBd2006andMBd2007andMBd2008andMBd2009 | -
hydrogen transport | H2 [cytosol] <-> H2 [extracellular] | several | - | unknown gene | -
F420-noneducing Hydrogenase | 1.8 H+ [cytosol] + H2 [extracellular] + methanophenazine (oxidized) [cytosol] -> 1.8 H+ [extracellular] + methanophenazine (reduced) [cytosol] | several | - | (MBd2961orMBd2965)and(MBd2962orMBd2966)and(MBd2960orMBd2964) | -
Heterodisulphide reductase | 1.8 H+ [cytosol] + heterodisulfide [cytosol] + methanophenazine (reduced) [cytosol] -> 1.8 H+ [extracellular] + CoM [cytosol] + HTP [cytosol] + methanophenazine (oxidized) [cytosol] | several | - | MBd2858and(MBd4714orMBd2859)andMBd4713andMBd3664andMBd3663 | -
Methyl-H4SPT: coenzyme M methyltransferase | 1.7 Na+_Na [cytosol] + CoM [cytosol] + N5-methyl-tetrahydrosarcinapterin [cytosol] <-> 1.7 Na+_Na [extracellular] + Methyl CoM [cytosol] + tetrahydrosarcinapterin [cytosol] | several | - | MBd4381andMBd4380andMBd4379andMBd4378andMBd4377andMBd4382andMBd4383andMBd4384 | -
Sodium-alaninie symporter | L-Alanine [extracellular] + Na+_Na [extracellular] <-> L-Alanine [cytosol] + Na+_Na [cytosol] | several | - | MBd1680 | -
calcium / sodium antiporter | Ca2+ [cytosol] + Na+_Na [extracellular] <-> Ca2+ [extracellular] + Na+_Na [cytosol] | several | - | MBd1258orMBd2453 | -
calcium transport via ABC system | H2O [cytosol] + ATP [cytosol] + Ca2+ [extracellular] -> ADP [cytosol] + Phosphate [cytosol] + Ca2+ [cytosol] + H+ [cytosol] | several | 3.6.3.- | MBd4801orMBd3041 | -
glycine reversible transport via sodium symport | Glycine [extracellular] + Na+_Na [extracellular] <-> Glycine [cytosol] + Na+_Na [cytosol] | several | - | MBd1680 | -
Proton sodium antiport | H+ [cytosol] + Na+_Na [extracellular] <-> H+ [extracellular] + Na+_Na [cytosol] | several | - | (MBd2044orMBd2629orMBd2637)orMBd4186 | -
F420 Deydrogenase | 1.8 H+ [cytosol] + coenzyme ferredoxin 420-2 (reduced) [cytosol] + methanophenazine (oxidized) [cytosol] -> 1.8 H+ [extracellular] + coenzyme ferredoxin 420-2 (oxidized) [cytosol] + methanophenazine (reduced) [cytosol] | several | - | MBd0875andMBd0876andMBd0877andMBd0878andMBd3154andMBd0879andMBd0880and(MBd0881andMBd0882)andMBd0883andMBd0884andMBd0885andMBd0886andMBd0887 | -
ethanolamine transport in/out via proton symport | H+ [extracellular] + Aminoethanol [extracellular] <-> H+ [cytosol] + Aminoethanol [cytosol] | several | 2.A.3.5.- | MBd4028orMBd4029 | -
iron (II) transport via ABC system | H2O [cytosol] + ATP [cytosol] + Fe2+ [extracellular] -> ADP [cytosol] + Phosphate [cytosol] + H+ [cytosol] + Fe2+ [cytosol] | several | - | MBd3553orMBd4245 | -
Fe3+-ABC transport | H2O [cytosol] + ATP [cytosol] + fe3 [extracellular] -> ADP [cytosol] + Phosphate [cytosol] + H+ [cytosol] + fe3 [cytosol] | several | 3.6.3.30, 7.2.2.e | (MBd1263orMBd4435orMBd0967orMBd1268orMBd0916)and(MBd4434orMBd1262orMBd0966orMBd0915)and(MBd4433orMBd1264orMBd0968orMBd0917) | -
FOLt | H+ [extracellular] + Folate [extracellular] <-> H+ [cytosol] + Folate [cytosol] | several | - | unknown gene | -
Glycoaldehydye reversible transport | Glycolaldehyde [extracellular] <-> Glycolaldehyde [cytosol] | several | - | unknown gene | -
D-gluconate transport via proton symport | H+ [extracellular] + GLCN [extracellular] <-> H+ [cytosol] + GLCN [cytosol] | several | - | MBd3434orMBd3435 | -
GLUt2 | L-Glutamate [extracellular] + H+ [extracellular] <-> L-Glutamate [cytosol] + H+ [cytosol] | several | - | unknown gene | -
Glyceraldehyde facilitated diffusion | D-Glyceraldehyde [extracellular] <-> D-Glyceraldehyde [cytosol] | several | - | MBd1859 | -
Betaine-ABC transport | H2O [cytosol] + ATP [cytosol] + BET [extracellular] -> ADP [cytosol] + Phosphate [cytosol] + H+ [cytosol] + BET [cytosol] | several | 3.A.1.12.- | MBd0900andMBd0901andMBd0902 | -
H2Ot5 | H2O [extracellular] <-> H2O [cytosol] | several | - | unknown gene | -
h2s transport (diffusion) | H2S [extracellular] <-> H2S [cytosol] | several | - | unknown gene | -
H+/K+ gastric/non-gastric P-ATPase and ABC ATPase | H2O [cytosol] + ATP [cytosol] + K+ [extracellular] -> ADP [cytosol] + Phosphate [cytosol] + H+ [extracellular] + K+ [cytosol] | several | - | MBd4653 | -
ydroxyphenylacetate transport in via proton symporter | H+ [extracellular] + 4-Hydroxyphenylacetate [extracellular] <-> H+ [cytosol] + 4-Hydroxyphenylacetate [cytosol] | several | - | unknown gene | -
Branched chain amino acid:H+ symporter (Isoleucine) | H+ [extracellular] + L-Isoleucine [extracellular] <-> H+ [cytosol] + L-Isoleucine [cytosol] | several | - | MBd1605andMBd1606 | -
indole-3-acetate transport via proton symport | H+ [cytosol] + Indoleacetate [cytosol] <-> H+ [extracellular] + Indoleacetate [extracellular] | several | - | unknown gene | -
potassium irreversible transport via proton symporter | H+ [extracellular] + K+ [extracellular] <-> H+ [cytosol] + K+ [cytosol] | several | 2.A.37.-.- | (MBd1577) or (((MBd4687orMBd3703)or(MBd0873andMBd0868))) | -
Branched chain amino acid:H+ symporter (Leucine) | H+ [extracellular] + L-Leucine [extracellular] <-> H+ [cytosol] + L-Leucine [cytosol] | several | - | MBd1605andMBd1606 | -
LYSt3r | L-Lysine [cytosol] + H+ [extracellular] <-> L-Lysine [extracellular] + H+ [cytosol] | several | - | MBd2154orMBd0634 | -
Methanol diffusion | Methanol [extracellular] <-> Methanol [cytosol] | several | - | unknown gene | -
Monomethylamine symport | H+ [extracellular] + monomethylamine [extracellular] <-> H+ [cytosol] + monomethylamine [cytosol] | several | - | MBd4028orMBd4029 | -
Manganese-ABC transport | H2O [cytosol] + ATP [cytosol] + Mn2+ [extracellular] -> ADP [cytosol] + Phosphate [cytosol] + Mn2+ [cytosol] + H+ [cytosol] | several | 3.6.3.35, 3.A.1.15.-, 7.2.2.c | MBd3437andMBd3439andMBd3438 | -
Nitrogen exchange, diffusion | N2 [extracellular] <-> N2 [cytosol] | several | - | unknown gene | -
NACUP | Niacin [extracellular] -> Niacin [cytosol] | several | - | unknown gene | -
Ammonia transport via diffusion | NH3 [extracellular] <-> NH3 [cytosol] | several | - | MBd1999orMBd1998orMBd2202 | -
phenylacetate transport in via proton symporter | H+ [extracellular] + PACT [extracellular] <-> H+ [cytosol] + PACT [cytosol] | several | - | unknown gene | -
Orthophosphate-ABC transport | H2O [cytosol] + ATP [cytosol] + Phosphate [extracellular] -> ADP [cytosol] + 2 Phosphate [cytosol] + H+ [cytosol] | several | 3.6.3.27, 3.A.1.7.-, 7.3.2.1 | MBd1001andMBd1002andMBd1000andMBd0999 | -
PNTOt2 | H+ [extracellular] + PAN [extracellular] <-> H+ [cytosol] + PAN [cytosol] | several | - | unknown gene | -
L-Proline-ABC transport | H2O [cytosol] + ATP [cytosol] + L-Proline [extracellular] -> ADP [cytosol] + Phosphate [cytosol] + H+ [cytosol] + L-Proline [cytosol] | several | 3.6.3.22 | MBd0900andMBd0901andMBd0902 | -
L-proline transport in via proton symport | H+ [extracellular] + L-Proline [extracellular] -> H+ [cytosol] + L-Proline [cytosol] | several | - | MBd4866orMBd4376 | -
Pyruvate transport via proton symport | Pyruvate [extracellular] + H+ [extracellular] <-> Pyruvate [cytosol] + H+ [cytosol] | several | - | unknown gene | -
riboflavin transport in/out via proton symport | H+ [extracellular] + Riboflavin [extracellular] -> H+ [cytosol] + Riboflavin [cytosol] | several | - | unknown gene | -
sulfate transport exchange via proton symport | H+ [extracellular] + Sulfite [extracellular] <-> H+ [cytosol] + Sulfite [cytosol] | several | - | unknown gene | -
sulfate transport in via proton symport | Sulfate [extracellular] + H+ [extracellular] -> Sulfate [cytosol] + H+ [cytosol] | several | 2.A.53.-.- | MBd0173 | -
sulfur diffusion | S [extracellular] <-> S [cytosol] | several | - | unknown gene | -
Sulfate-ABC transport | H2O [cytosol] + ATP [cytosol] + Sulfate [extracellular] -> ADP [cytosol] + Phosphate [cytosol] + Sulfate [cytosol] + H+ [cytosol] | several | 3.6.3.25 | (MBd3880orMBd3971orMBd0407)and(MBd3881orMBd3972orMBd0408)and(MBd3882orMBd3973)andMBd3879 | -
Thiamin-ABC transport | H2O [cytosol] + ATP [cytosol] + Thiamin [extracellular] -> ADP [cytosol] + Phosphate [cytosol] + H+ [cytosol] + Thiamin [cytosol] | several | 7.6.2.p | unknown gene | -
Trimethylamine symport | H+ [extracellular] + (CH3)3N [extracellular] <-> H+ [cytosol] + (CH3)3N [cytosol] | several | - | MBd3604 | -
Thiosulfate-ABC transport | H2O [cytosol] + ATP [cytosol] + H2S2O3 [extracellular] -> ADP [cytosol] + Phosphate [cytosol] + H+ [cytosol] + H2S2O3 [cytosol] | several | 3.6.3.25, 7.3.2.d | (MBd3880orMBd3971orMBd0407)and(MBd3881orMBd3972orMBd0408)and(MBd3882orMBd3973)andMBd3879 | -
unknown cobalamin degradation product diffusion | unknown degradation product of cbl1 for adocbl-HBI synthesis [extracellular] <-> unknown degradation product of cbl1 for adocbl-HBI synthesis [cytosol] | several | - | unknown gene | -
unknown riboflavin degradation product diffusion | unknown riboflavin degradation product [extracellular] <-> unknown riboflavin degradation product [cytosol] | several | - | unknown gene | -
Urea transport via facilitate diffusion | Urea [extracellular] <-> Urea [cytosol] | several | - | MBd1859 | -
L-valine transport in via proton symport | H+ [extracellular] + L-Valine [extracellular] <-> H+ [cytosol] + L-Valine [cytosol] | several | - | MBd1605andMBd1606 | -
Zinc-ABC transport | H2O [cytosol] + ATP [cytosol] + Zn2+ [extracellular] -> ADP [cytosol] + Phosphate [cytosol] + Zn2+ [cytosol] + H+ [cytosol] | several | 3.A.1.15.-, 7.2.2.s | MBd3437andMBd3439andMBd3438 | -
Isoprene diffusion | Isoprene [extracellular] <-> Isoprene [cytosol] | several | - | unknown gene | -
cadmium transport out via ABC system | H2O [cytosol] + ATP [cytosol] + Cd2+ [cytosol] -> ADP [cytosol] + Phosphate [cytosol] + H+ [cytosol] + Cd2+ [extracellular] | several | 3.6.3.3, 3.6.3.46, 3.A.3.-.- | MBd3083 | -
cadmium transport in via ABC system | H2O [cytosol] + ATP [cytosol] + Cd2+ [extracellular] -> ADP [cytosol] + Phosphate [cytosol] + H+ [cytosol] + Cd2+ [cytosol] | several | - | MBd3083 | -
Cobalt-ABC transport | H2O [cytosol] + ATP [cytosol] + Co2+ [extracellular] -> ADP [cytosol] + Phosphate [cytosol] + H+ [cytosol] + Co2+ [cytosol] | several | - | (MBd4554andMBd4556andMBd4555)or(MBd2373andMBd2376andMBd2375) | -
cobalt transport in/out via permease (no H+) | Co2+ [cytosol] <-> Co2+ [extracellular] | several | - | MBd2743or(MBd0490orMBd0489) | -
Copper transport via ABC system | H2O [cytosol] + ATP [cytosol] + Cu2+ [extracellular] -> ADP [cytosol] + Phosphate [cytosol] + Cu2+ [cytosol] + H+ [cytosol] | several | - | MBd4653 | -
Copper export via ATPase | H2O [cytosol] + ATP [cytosol] + Cu2+ [cytosol] -> ADP [cytosol] + Phosphate [cytosol] + Cu2+ [extracellular] + H+ [cytosol] | several | 3.6.3.-, 3.6.3.4, 3.A.3.-.- | MBd5025orMBd2816 | -
magnesium transport via ABC system | H2O [cytosol] + ATP [cytosol] + Mg_Mg [extracellular] -> ADP [cytosol] + Phosphate [cytosol] + H+ [cytosol] + Mg_Mg [cytosol] | several | 3.6.3.2, 7.2.2.m | MBd2449 | -
magnesium transport in/out via permease (no H+) | Mg_Mg [cytosol] <-> Mg_Mg [extracellular] | several | 1.A.35.-.- | MBd2743or(MBd0490orMBd0489) | -
Nickel-ABC transport | H2O [cytosol] + ATP [cytosol] + Ni2+ [extracellular] -> ADP [cytosol] + Phosphate [cytosol] + H+ [cytosol] + Ni2+ [cytosol] | several | 3.6.3.24, 7.2.2.i | MBd4172andMBd4168andMBd4169andMBd4170andMBd4171 | -
nickel transport in/out via permease (no H+) | Ni2+ [cytosol] <-> Ni2+ [extracellular] | several | - | MBd2743 | -